Inositol phosphate metabolism in Kineococcus radiotolerans (strain ATCC BAA-149 / DSM 14245 / SRS30216)
Subsystem of Path2Models BMID000000140563, a genome-scale metabolic model of Kineococcus radiotolerans (strain ATCC BAA-149 / DSM 14245 / SRS30216). It holds 15 reactions and 23 genes.
The model assigns no subsystems; reactions are grouped by the KEGG pathway of their KEGG reaction, so a group may be only a fragment of its pathway. Arrows are two-way because the pipeline did not curate directions.

1. D-glyceraldehyde-3-phosphate aldose-ketose-isomerase (MNXR5115_i), EC 5.3.1.1
   glycerone phosphate ⇌ D-glyceraldehyde 3-phosphate  (intracellular)
   Genes: Krad_1917 or Krad_2929 or MetaCyc_GI4N_307_MONOMER or MetaCyc_GI4N_3871_MONOMER

2. 1D-myo-inositol-3-phosphate lyase (isomerizing) (MNXR60386_i), EC 5.5.1.4
   beta-D-glucose 6-phosphate(2-) ⇌ 1D-myo-inositol 3-phosphate(2-)  (intracellular)
   Genes: Krad_3509 or MetaCyc_GI4N_3277_MONOMER

3. 1D-myo-Inositol 3-phosphate phosphohydrolase (MNXR3546_i), EC 3.1.3.25
   H2O + 1D-myo-inositol 3-phosphate(2-) ⇌ myo-inositol + phosphate  (intracellular)
   Genes: Krad_1553 or Krad_2135 or MetaCyc_GI4N_89_MONOMER

4. myo-Inositol:NAD+ 2-oxidoreductase (MNXR3109_i), EC 1.1.1.18
   H(+) + NADH(2-) + 2,4,6/3,5-pentahydroxycyclohexanone ⇌ myo-inositol + NAD(+)  (intracellular)
   Genes: Krad_0031 or Krad_0276 or Krad_4051 or Krad_4156

5. 1D-myo-Inositol 4-phosphate phosphohydrolase (MNXR3547_i), EC 3.1.3.25
   H2O + 1D-myo-inositol 4-phosphate(2-) ⇌ myo-inositol + phosphate  (intracellular)
   Genes: Krad_1553 or Krad_2135

6. 1D-myo-Inositol 1-phosphate phosphohydrolase (MNXR3542_i), EC 3.1.3.25
   H2O + 1D-myo-inositol 1-phosphate(2-) ⇌ myo-inositol + phosphate  (intracellular)
   Genes: Krad_1553 or Krad_2135 or MetaCyc_GI4N_89_MONOMER or MetaCyc_GI4N_673_MONOMER

7. 3-Oxopropanoate:NAD+ oxidoreductase (decarboxylating, CoA-acetylating) (MNXR3607_i), EC 1.2.1.-, 1.2.1.18, 1.2.1.27
   CoA + 3-oxopropanoate + NAD(+) ⇌ NADH(2-) + CO(2) + acetyl-CoA(4-)  (intracellular)
   Genes: Krad_1095 or MetaCyc_GI4N_1136_MONOMER

8. 3-Oxopropanoate:NADP+ oxidoreductase (decarboxylating, CoA-acetylating) (MNXR5704_i), EC 1.2.1.-, 1.2.1.18
   CO(2) + acetyl-CoA(4-) + NADPH ⇌ CoA + 3-oxopropanoate + NADP(+)  (intracellular)
   Genes: Krad_1095

9. D-chiro-inositol:NAD+ oxidoreductase (MNXR36685_i), EC 1.1.1.18, 1.1.1.n6
   H(+) + NADH(2-) + 2D-2,3,5/4,6-pentahydroxycyclohexanone ⇌ 1D-chiro-inositol + NAD(+)  (intracellular)
   Genes: Krad_0031 or Krad_0276 or Krad_4051 or Krad_4156

10. myo-Inositol-hexakisphosphate 3-phosphohydrolase (MNXR6355_i), EC 3.1.3.62, 3.1.3.8
   H2O + 1D-myo-inositol hexakisphosphate ⇌ 1D-myo-inositol 1,2,4,5,6-pentakisphosphate(10-) + phosphate  (intracellular)
   Genes: Krad_2879 or MetaCyc_GI4N_3921_MONOMER

11. 2,4,6/3,5-Pentahydroxycyclohexanone hydro-lyase (MNXR57735_i), EC 4.2.1.44
   H(+) + 3D-3,5/4-trihydroxycyclohexane-1,2-dione + H2O ⇌ 2,4,6/3,5-pentahydroxycyclohexanone  (intracellular)
   Genes: Krad_4055

12. 3D-(3,5/4)-Trihydroxycyclohexane-1,2-dione acylhydrolase (decyclizing) (MNXR60863_i), EC 3.7.1.-, 3.7.1.n2
   H(+) + 3D-3,5/4-trihydroxycyclohexane-1,2-dione + H2O ⇌ H(+) + 5-deoxy-D-glucuronate  (intracellular)
   Genes: Krad_4056

13. 5-Deoxy-glucuranate isomerase (MNXR18179_i), EC 5.3.1.-, 5.3.1.n1
   5-dehydro-2-deoxy-D-gluconate ⇌ 5-deoxy-D-glucuronate  (intracellular)
   Genes: Krad_4057

14. ATP:5-dehydro-2-deoxy-D-gluconate 6-phosphotransferase (MNXR8291_i), EC 2.7.1.92
   H(+) + 6-phosphonato-5-dehydro-2-deoxy-D-gluconate(3-) + ADP ⇌ 5-dehydro-2-deoxy-D-gluconate + ATP  (intracellular)
   Genes: Krad_4059

15. myo-inositol-hexakisphosphate 4-phosphohydrolase (MNXR6331_i), EC 3.1.3.26, 3.1.3.62
   H2O + 1D-myo-inositol hexakisphosphate ⇌ 1D-myo-inositol 1,2,3,5,6-pentakisphosphate(10-) + phosphate  (intracellular)
   Genes: MetaCyc_GI4N_3921_MONOMER or MetaCyc_GI4N_1106_MONOMER

Genes: Krad_1917, Krad_2929, MetaCyc_GI4N_307_MONOMER, MetaCyc_GI4N_3871_MONOMER, Krad_1095, MetaCyc_GI4N_1136_MONOMER, Krad_1553, Krad_2135, MetaCyc_GI4N_89_MONOMER, Krad_3509, MetaCyc_GI4N_3277_MONOMER, Krad_0031, Krad_0276, Krad_4051, Krad_4156, Krad_2879, MetaCyc_GI4N_3921_MONOMER, MetaCyc_GI4N_673_MONOMER, Krad_4055, Krad_4056, Krad_4057, Krad_4059, MetaCyc_GI4N_1106_MONOMER